One subsystem of blankName (QuantitativeBiology/ai-hackathon-humangem), a genome-scale metabolic model of Homo sapiens: 1658 reactions (part 2 of 2).

Boundary reactions, extracellular, leaves the system: Arginyl-Cystinyl-Glycine; Arginyl-Cystinyl-Serine; Arginyl-Glutamyl-Glutamate; Arginyl-Glutamyl-Proline; Arginyl-Glycyl-Glycine; Arginyl-Histidyl-Threonine; Arginyl-Leucyl-Phenylalanine; Arginyl-Lysyl-Aspartate; Arginyl-Phenylalanine-Arginine; Arginyl-Prolyl-Methionine; Arginyl-Prolyl-Threonine; Arginyl-Seryl-Serine; Arginyl-Tyrosyl-Valine; Arginyl-Valyl-Cysteine; Arginyl-Valyl-Tryptophan; Asparaginyl-Asparaginyl-Arginine; Asparaginyl-Cysteinyl-Cysteine; Asparaginyl-Methionyl-Proline; Asparaginyl-Phenylalanyl-Aspartate; Asparaginyl-Phenylalanyl-Cysteine; Asparaginyl-Tyrosyl-Glycine; Asparaginyl-Tyrosyl-Phenylalanine; Asparaginyl-Tyrosyl-Threonine; Asparaginyl-Alanyl-Arginine; Aspartyl-Asparaginyl-Glutamate; Aspartyl-Glutamate; Aspartyl-Glutamyl-Proline; Aspartyl-Glutamyl-Tryptophan; Aspartyl-Histidyl-Cysteine; Aspartyl-Histidyl-Proline; Aspartyl-Lysyl-Glutamate; Aspartyl-Lysyl-Histidine; Aspartyl-Methionyl-Aspartate; Aspartyl-Prolyl-Lysine; Aspartyl-Valyl-Asparagine; Cystyl-Asparaginyl-Methionine; Cystyl-Aspartyl-Phenylalanine; Cystyl-Cysteine; Cystyl-Glutaminyl-Methionine; Cystyl-Glutamyl-Histidine; Cystyl-Glutamyl-Tryptophan; Cystyl-Leucyl-Threonine; Cystyl-Seryl-Methionine; Cystyl-Tyrosyl-Asparagine; Glutaminyl-Asparaginyl-Glutamine; Glutaminyl-Histidyl-Histidine; Glutaminyl-Histidyl-Lysine; Glutaminyl-Lysyl-Lysine; Glutaminyl-Lysyl-Tryptophan; Glutaminyl-Prolyl-Glutamate; Glutaminyl-Tryptophanyl-Glutamate; Glutaminyl-Tyrosyl-Leucine; Glutaminyl-Arginyl-Leucine; Glutaminyl-Asparaginyl-Leucine; Glutamyl-Glutamate; Glutamyl-Isoleucyl-Lysine; Glutamyl-Leucine; Glutamyl-Methionine; Glutamyl-Methioninyl-Histidine; Glutamyl-Threonine; Glutamyl-Threonyl-Lysine; Glutamyl-Tryptophanyl-Alanine; Glycyl-Histidyl-Asparagine; Glycyl-Histidyl-Lysine; Glycyl-Lysyl-Cysteine; Glycyl-Lysyl-Phenylalanine; Glycyl-Tyrosyl-Lysine; Glycyl-Valyl-Histidine; Histidyl-Arginyl-Cysteine; Histidyl-Arginyl-Serine; Histidyl-Aspartate; Histidyl-Cystyl-Cysteine; Histidyl-Glutaminyl-Alanine; Histidyl-Glutamate; Histidyl-Glutamyl-Glutamine; Histidyl-Lysyl-Lysine; Histidyl-Histidyl-Lysine; Histidyl-Lysyl-Alanine; Histidyl-Lysyl-Glutamate; Histidyl-Lysyl-Isoleucine; Histidyl-Lysyl-Threonine; Histidyl-Lysyl-Valine; Histidyl-Methionine; Histidyl-Methionyl-Glutamine; Histidyl-Phenylalanyl-Arginine; Histidyl-Prolyl-Lysine; Histidyl-Tryptophanyl-Histidine; Isoleucyl-Arginyl-Isoleucine; Isoleucyl-Asparaginyl-Histidine; Isolecyl-Aspartate; Isolecyl-Glutaminyl-Glutamate; Isolecyl-Glycyl-Arginine; Isolecyl-Prolyl-Lysine; Isolecyl-Seryl-Arginine; Isolecyl-Tryptophanyl-Tyrosine; Leucyl-Alanyl-Arginine; Leucyl-Asparaginyl-Aspartate; Leucyl-Aspartyl-Lysine; Leucyl-Leucyl-Tryptophan; Leucyl-Proline; Leucyl-Prolyl-Arginine; Leucyl-Seryl-Tryptophan; Leucyl-Tryptophan; Leucyl-Tryptophanyl-Arginine; Leucyl-Tyrosyl-Tyrosine; Leucyl-Valine; Lysyl-Arginyl-Leucine; Lysyl-Cysteinyl-Histidine; Lysyl-Glutaminyl-Phenylalanine; Lysyl-Glutamyl-Glutamate; Lysyl-Lysyl-Lysine; Lysyl-Phenylalanyl-Isoleucine; Lysyl-Tryptophanyl-Arginine; Lysyl-Tyrosyl-Isoleucine; Lysyl-Valyl-Phenylalanine; Lysyl-Valyl-Tryptophan; Methionyl-Arginyl-Leucine; Methionyl-Asparaginyl-Tyrosine; Methionyl-Glutaminyl-Tyrosine; Methionyl-Glycyl-Arginine; Methionyl-Histidyl-Lysine; Methionyl-Methionyl-Isoleucine; Methionyl-Phenylalanyl-Arginine; Methionyl-Tryptophanyl-Phenylalanine; Phenylalanyl-Asparaginyl-Methionine; Phenylalanyl-Aspartate; Phenylalanyl-Glutaminyl-Phenylalanine; Phenylalanyl-Leucine; Phenylalanyl-Leucyl-Aspartate; Phenylalanyl-Leucyl-Histidine; Phenylalanyl-Lysyl-Alanine; Phenylalanyl-Lysyl-Proline; Phenylalanyl-Phenylalanine; Phenylalanyl-Phenylalaninyl-Asparagine; Phenylalanyl-Phenylalaninyl-Threonine; Phenylalanyl-Prolyl-Arginine; Phenylalanyl-Seryl-Tryptophan; Phenylalanyl-Threonyl-Lysine; Phenylalanyl-Tryptophanyl-Leucine; Phenylalanyl-Tyrosine; Phenylalanyl-Tyrosinyl-Glutamine; Phenylalanyl-Tyrosinyl-Lysine; Prolyl-Arginyl-Aspartate; Prolyl-Arginyl-Cysteine; Prolyl-Asparaginyl-Cysteine; Prolyl-Cysteine; Prolyl-Glutaminyl-Proline; Prolyl-Glutamatsyl-Lysine; Prolyl-Histidine; Prolyl-Histidyl-Tyrosine.

Boundary reactions, extracellular, leaves the system: Prolyl-Leucyl-Arginine; Prolyl-Lysyl-Proline; Prolyl-Phenylalanine; Prolyl-Prolyl-Arginine; Prolyl-Prolyl-Proline; Prolyl-Tryptophanyl-Lysine; Prolyl-Tryptophanyl-Threonine; Prolyl-Valyl-Glutamine; Seryl-Arginyl-Alanine; Seryl-Arginyl-Tryptophan; Seryl-Cysteinyl-Arginine; Seryl-Glycyl-Glutamate; Seryl-Lysyl-Histidine; Seryl-Phenylalanyl-Lysine; Seryl-Tryptophanyl-Histidine; Threonyl-Arginyl-Tyrosine; Threonyl-Asparaginyl-Tyrosine; Threonyl-Glutaminyl-Glutamate; Threonyl-Glutaminyl-Tyrosine; Threonyl-Histidinyl-Histidine; Threonyl-Isoleucyl-Arginine; Threonyl-Methionyl-Arginine; Threonyl-Phenylalanyl-Arginine; Threonyl-Seryl-Arginine; Threonyl-Threonyl-Arginine; Threonyl-Tyrosyl-Methionine; Tryptophanyl-Alanyl-Proline; Tryptophanyl-Arginyl-Alanine; Tryptophanyl-Aspartyl-Aspartate; Tryptophanyl-Glutaminyl-Glutamine; Tryptophanyl-Glutamyl-Glycine; Tryptophanyl-Glutamyl-Leucine; Tryptophanyl-Glutamyl-Proline; Tryptophanyl-Glutamyl-Tyrosine; Tryptophanyl-Glycyl-Leucine; Tryptophanyl-Glycyl-Phenylalanine; Tryptophanyl-Glycyl-Valine; Tryptophanyl-Histidyl-Methionine; Tryptophanyl-Isoleucyl-Lysine; Tryptophanyl-Isoleucyl-Tryptophan; Tryptophanyl-Leucyl-Valine; Tryptophanyl-Lysine; Tryptophanyl-Methionyl-Arginine; Tryptophanyl-Methionyl-Valine; Tryptophanyl-Phenylalanine; Tryptophanyl-Prolyl-Glycine; Tryptophanyl-Prolyl-Leucine; Tryptophanyl-Prolyl-Valine; Tryptophanyl-Seryl-Tyrosine; Tryptophanyl-Threonyl-Glutamate; Tryptophanyl-Threonyl-Isoleucine; Tryptophanyl-Threonyl-Tyrosine; Tryptophanyl-Tyrosyl-Glutamine; Tryptophanyl-Tyrosyl-Tyrosine; Tryptophanyl-Valyl-Aspartate; Tyrosyl-Alanine; Tyrosyl-Alaninyl-Phenylalanine; Tyrosyl-Arginyl-Glutamate; Tyrosyl-Arginyl-Serine; Tyrosyl-Aspartyl-Arginine; Tyrosyl-Cysteinyl-Glycine; Tyrosyl-Cysteinyl-Threonine; Tyrosyl-Glutamate; Tyrosyl-Leucyl-Arginine; Tyrosyl-Phenylalanyl-Tyrosine; Tyrosyl-Threonine; Tyrosyl-Tryptophanyl-Phenylalanine; Tyrosyl-Tyrosine; Tyrosyl-Valyl-Methionine; Valyl-Arginyl-Glycine; Valyl-Histidyl-Asparagine; Valyl-Leucyl-Phenylalanine; Valyl-Lysyl-Tyrosine; Valyl-Phenylalanyl-Arginine; Valyl-Prolyl-Tryptophan; Valyl-Seryl-Arginine; Valyl-Tryptophanyl-Phenylalanine; Valyl-Tryptophanyl-Valine; Valyl-Valine; Tryptophanyl-Glycyl-Aspartate; SM pool; L-Homocystine; core 4; F1alpha; D-Galactosamine; glcnac-alpha-1,4-core 1; Menaquinone-10; Menaquinone-11; Menaquinone-7; Menaquinone-9; de-Fuc form of PA6 (wo peptide linkage); lipoamide; N-acetylgalactosamine; N-acetylneuraminate; creatine-phosphate; cis-aconitate; azelaic acid; phosphatidate-LD-TAG pool; O-methylhippurate; glycogenin G4G4; 3alpha,7alpha-dihydroxy-5beta-cholestanate; 3alpha,7alpha,12alpha-trihydroxy-5beta-cholestanate; 5beta-cholestane-3alpha,7alpha,26-triol; 7alpha-hydroxycholest-4-en-3-one; 7alpha,12alpha-dihydroxycholest-4-en-3-one; 7-Ketolithocholate; 2-oxobutyrate; Glutarate; D-gluconic acid; fumarate; Glycylleucine; Glycyl-Phenylalanine; Glycylproline; malate; PPi; indoleacetate; NH4+; galactitol; D-glucarate; glucuronate; maltohexaose; spermidine; xanthine; 4-hydroxybenzoate; 3,4-dihydroxyphenylacetate; Menaquinone-8; Indole; Methanethiol; phenylpyruvate; tyramine; 2-hydroxyphenylacetate; lanosterol; vanillylmandelate; glyoxalate; 2-methylbutyrylglycine; 3-methylcrotonoylglycine; isovalerylglycine; N-Acetyl-Tyrosine; Succinylacetone; Vanil-Lactate; N-Acetylvanilalanine; 2-Hydroxy-3-Methyl-Valerate; 2-Hydroxy-Isovalerate; 2-Methyl-3-Hydroxy-Butyrate; 2-Methyl-3-Hydroxy-Valerate; 3-Hydroxy-3-Methyl-Glutarate; 3-Methyl-Glutaconate; 3-Methyl-Glutarate; Propionyl-Glycine; Mevalonate-Lactone.

Boundary reactions, extracellular, leaves the system: Tiglyl Glycine; 3-Hydroxy-Glutarate; Glutaconate; 3-Hydroxyisovaleric Acid; 3-Hydroxy-Adipate; 3-Hydroxy-Sebacic Acid; 3-Hydoxy-Suberic Acid; 5-Hydroxyhexanoic Acid; 7-Hydroxy-Octanoate; Ethylmalonic Acid; Hexanoyl-Glycine; Methyl-Succinate; Suberyl-Glycine; 4-Hydroxy-Butyrate; 2-Hydroxy-Isocaproate; 2-Hydroxy-Glutarate; 7Z,10Z-Hexadecadienoic Acid; (Z,Z,Z)-7,10,13-Hexadecatrienoic Acid; Trans-Delta-2-Heptadecanoic Acid; Trans,Cis,Cis-2,11,14-Eicosatrienoic Acid; 5,8,11,14,17-Eicosapentenoic Acid; isobutyrylglycine; N-acetyl-L-cysteine; 4-coumarate; succinate semialdehyde; 15(R)-HEPE; ecgonine-methyl ester; 12-hydroxy-arachidonate; 18-hydroxy-arachidonate; squalene; 5-guanidino-2-oxopentanoate; 4-androstene-3,17-dione; dehydroepiandrosterone; 16alpha-hydroxydehydroepiandrosterone; 5alpha-androstane-3,17-dione; 5alpha-androstane-3alpha,17beta-diol; estrone; 2-hydroxyestrone; 2-hydroxyestradiol-17beta; 2-methoxyestrone; 2-methoxyestradiol-17beta; 21-hydroxyallopregnanolone; 11-deoxycortisol; 11-deoxycorticosterone; pregnenolone; allopregnanolone; 17alpha-hydroxyprogesterone; 17alpha-hydroxypregnenolone; 5alpha-pregnane-3,20-dione; cholesterol-ester-palm; pregnenolone sulfate; 17alpha-hydroxypregnenolone sulfate; 24-hydroxycholesterol; 26-hydroxycholesterol; 25-hydroxycholesterol; desmosterol; cholesterol-sulfate; 3-iodo-L-tyrosine; 3,5-diiodo-L-tyrosine; 13-cis-retinoate; 9-cis-retinoate; 2,5-dihydroxybenzoate; 3,4-dihydroxymandelate; formyl-N-acetyl-5-methoxykynurenamine; peroxynitrite; (18R)-HEPE; 5(S)-HEPE; 5,15-DiHETE; 15-deoxy-prostaglandin J2; 11-dehydro-thromboxane B2; 4-hydroxy-2-nonenal; homocysteine-thiolactone; gamma-glutamyl-cysteine; N8-acetylspermidine; 5-methoxytryptophol; melatonin; 6-hydroxymelatonin; tryptamine; picolinic acid; N-methylsalsolinol; salsolinol; uroporphyrin I; N-methylhistamine; porphobilinogen; 1,3-diaminopropane; methylamine; propane-1,2-diol; S-adenosylmethioninamine; L-xylulose; D-xylulose; malonic-dialdehyde; sphingosine; hexadecenoylcarnitine(9); imidazole-4-acetate; 5-hydroxytryptophol; 5,10-methylene-THF; protoporphyrin; aminoacetone; quinonoid dihydrobiopterin; sphinganine; selenomethionine; N1-acetylspermidine; calcitriol; (2S)-pristanic acid; 12,13-hydroxyoctadec-9(z)-enoate; 9,10-hydroxyoctadec-12(Z)-enoate; fructose-1,6-bisphosphate; cocaine; 5-amino-2-oxopentanoic acid; Very Low Density Lipoprotein; Intermediate Density Lipoprotein; Low Density Lipoprotein; High Density Lipoprotein; apoB100; apoC1; apoC2; apoC3; apoE; Dopamine 4-O-Sulphate; Dopamine-4-O-Glucuronide; Dopamine-3-O-Glucuronide; 4-S-Glutathionyl-5,6-Dihydroxyindoline; 5-S-Cysteinyldopamine; 5-S-glutathionyl-dopamine; 6,7-dihydroxy-1,2,3,4-tetrahydroisoquinoline; 1,2-dehydrosalsolinol; GD3; glucosylceramide pool; GM3; CMP-N-acetylneuraminate; GD2; GD1a; 3,4-Dihydroxyphenylethanol; PI pool; 12(S)-HHT; 5-S-glutathionyl-L-dopa; 5-S-Cysteinylglycine Dopa; 5-S-cysteinyldopa; Galactosyl Glucosyl Ceramide; GA1; GM1alpha; GM2alpha; Ganglioside Gm1; GM1b; GD1b; GT1b; NADH; 12-Dehydrocholic acid; 12-Oxodeoxycholic acid; 12oxo-3alpha,7alpha-Dihydroxy-5beta-cholan-24-oic acid; 3-Dehydrochenodeoxychollyc acid; 7oxo-3alpha-hydroxy-5beta-cholan-24-oic acid; 3-Dehydrocholic acid; 3oxo-7alpha,12alpha-Dihydroxy-5beta-cholan-24-oic acid.

Boundary reactions, extracellular, leaves the system: 3-dehydro-Deoxycholate; 3-dehydro-Lithocholate; 7-Dehydrochenodeoxycholic acid; 7oxo-3alpha-hydroxy-5beta-cholan-24-oic acid; 7-Dehydrocholic acid; 7-Oxodeoxycholic acid; 7oxo-3alpha,12alpha-Dihydroxy-5beta-cholan-24-oic acid; Cholic acid-24glucuronide, CA-24G; Cholic acid 3-sulfate; Chenodeoxycholic acid-24glucuronide, CDCA-24G; Chenodeoxycholic acid-3glucuronide, CDCA-3G; Coprostanol; Deoxycholic acid-24glucuronide, CDA-24G; Deoxycholic acid-3glucuronide, CDA-3G; Deoxycholic acid 3-sulfate; Glycocholic acid 3-sulfate; Glycochenodeoxycholic acid 3-sulfate; Glycodeoxycholic acid 3-sulfate; Glycoursodeoxycholic acid 3-sulfate; Hyocholic acid-24glucuronide, HCA-24G; Hyocholic acid-6glucuronide, HCA-6G; Hyodeoxycholic acid-24glucuronide, HDCA-24G; Hyodeoxycholic acid-6glucuronide, HDCA-6G; Hyocholic acid; gamma-Muricholate; Isochenodeoxycholic acid; 3beta,7alpha-Dihydroxy-5beta-cholanic acid; Isochenodeoxycholic acid; 3beta,7alpha,12alpha-Trihydroxy-5beta-cholanic acid; Lithocholic acid-24glucuronide, CDCA-24G; Lithocholic acid-3glucuronide, CDCA-3G; Lithocholic acid 3-sulfate; Taurocholic acid 3-sulfate; Taurochenodeoxycholic acid 3-sulfate; Taurodeoxycholic acid 3-sulfate; Taurohyocholic acid; N-(3alpha,6alpha,7alpha-Trihydroxy-5beta-cholan-24-oyl)taurine; Tauroursodeoxycholic acid 3-sulfate; Ursocholic acid; 3alpha,7beta,12alpha-Trihydroxy-5beta-cholan-24-oic acid; 3alpha,7beta,12alpha-Trihydroxy-5beta-cholanic acid; 7beta-Hydroxyisocholic acid; 7-Epicholic acid; Ursodeoxycholic acid 3-sulfate; 12-HT or M-VI, 12-hydroxy tacrolimus; 13,31-O-Didesmethyl-tacrolimus; 13-O-desmethyl tacrolimus, 13-DMT or M-I; 1,4-Dihydroxy-midazolam; 13,15-O-didesmethyl tacrolimus; 15,31-O-Didesmethyl-tacrolimus; 15-DMT or M-III, 15-O-desmethyl tacrolimus; 1-hydroxy S-ibuprofen; 1-hydroxy S-ibuprofen-glucuronide; 1'-OH-midazolam-glucuronide; 1'-OH-midazolam; 2-hydroxy-atorvastatin-acid / ortho-hydroxy-atorvastatin acid; 2-hydroxy-atorvastatin-acyl-glucuronide; 2-hydroxy-atorvastatin-lactone / ortho-hydroxy-atorvastatin lactone; 2-hydroxy-atorvastatin-lactone-glucuronide; 2-hydroxy-R-ibuprofen; 2-hydroxy-S-ibuprofen; 2-hydroxy S-ibuprofen-glucuronide; 31-DMT or M-II, 31-O-desmethyl tacrolimus; 3'-alpha,5'beta-dihydroxy-pravastatin / 3'-alpha5'beta6'beta-trihydroxy pravastatin; 3',5'-dihydrodiol-simvastatin-lactone form; 3-hydroxy R-ibuprofen; 3-hydroxy S-ibuprofen; 3-hydroxy S-ibuprofen-glucuronide; 3''-hydroxy-lovastatin acid form; 3'-S-hydroxy-pravastatin; 3'-S-hydroxy-pravastatin-tetranor; 3'-hydroxy-simvastatin-acid form; 3-alpha-iso-pravastatin; 3-hydroxy-acetaminophen; 4-beta-OH-gliclazide; 4-hydroxy-atorvastatin-acid / para-hydroxy-atorvastatin acid; 4-hydroxy-atorvastatin-lactone / para-hydroxy-atorvastatin lactone; 4-OH-midazolam-glucuronide; 4-OH-midazolam; 3-keto-5,6,-dihydroxy-pravastatin; 5,6-epoxy-3-alpha-iso-pravastatin; 5-hydroxy-fluvastatin; 5-hydroxy-fluvastatin-glucuronide; 6-alpha-OH-gliclazide; 6-beta-OH-gliclazide; 6-beta-OH-gliclazide-glucuronide; 6'-beta-carboxy-simvastatin-acid form; 6-epipravastatin; 6'-beta-hydroxy-lovastatin lactone form; 6'-beta-hydroxy-methyl-simvastatin-acid form; 6'-beta-hydroxy simvastatin acid; 6'-exomethylene-lovastatin-acid form; 6'-exomethylene-lovastatin lactone form; 6-hydroxy-fluvastatin; 6-hydroxy-fluvastatin-glucuronide; 7-alpha-OH-gliclazide; 7-beta-OH-gliclazide; 7-beta-OH-gliclazide-glucuronide; 7-hydroxy-3-alpha-iso-pravastatin; acetaminophen/paracetamol; Acetaminophen glucuronide; acetaminophen-glutathione-conjugate; allopurinol; AM19 (cyclosporine); AM1A4N (cyclosporine); AM1Ac (cyclosporine); AM1A (cyclosporine); AM1AL (cyclosporine); AM1c4N9 (cyclosporine); AM1c9 (cyclosporine); AM1c (cyclosporine); AM1c-glucuronide (cyclosporine); AM1 (cyclosporine); AM4N9 (cyclosporine); AM4N (cyclosporine); AM9 (cyclosporine); atorvastatin-acid; atorvastatin-lactone; R-carboxy ibuprofen; S-carboxy ibuprofen; S-carboxy ibuprofen glucuronide; carboxy-gliclazide; cerivastatin; cerivastatin-M1; cerivastatin-M23; cerivastatin-M24; cyclosporine; cyclosporine-sulphate; cysteine-conjugate-acetaminophen; deoxy-fluvastatin-dinor; N-desisopropyl-fluvastatin; dehydro-gliclazide; desacyl dehydro-pravastatin; 31-O-Desmethyl,19-Hydroxy,37, 39-Epoxy-tacrolimus; fluvastatin; des-isopropyl-dihydro-fluvastatin-tetranor; des-isopropyl-dihydro-fluvastatin-tetranor-glucuronide; glucuronide-conjugate of 3-methoxy-acetaminophen; Gliclazide; glucuronide-thiomethyl-acetaminophen conjugate; ibuprofen-R; ibuprofen-S; ibuprofen acyl glucuronide; 3'-hydroxy-iso-delta-4',5'-hydroxy acid form of lovastatin; Losartan-E3174/ losartan-M6; Losartan; Losartan-N1-glucuronide; Losartan-M1; Losartan-M2; Losartan-M4 (glucuronide derivative); Losartan-M5; Losartan-N2-glucuronide / Losartan-M7; lovastatin lactone form; Midazolam; Midazolam-glucuronide; acetaminophen-mercapturate-conjugate/N-acetyl-cysteine-acetaminophen; Methyl-hydroxy-gliclazide; N-desmethyl-rosuvastatin; acid metabolite of nifedipine; lactone form of nifedipine; Nitropyridine metabolite of nifedipine.

Boundary reactions, extracellular, leaves the system: hydroxy metabolite of nifedipine; oxypurinol; oxypurinol-1-riboside; oxypurinol-7-riboside; des-isoproylpropionic-acid-fluvastatin; pitavastatin; pitavastatin-lactone; pitavastatin-M3; pravastatin; pravastatin glucuronide; rosuvastatin; rosuvastatin-5S-lactone; sulphate-conjugate-3-methoxy-acetaminophen; simvastatin lactone form; simvastatin dihydroxy acid form; sulphate-conjugate of thiomethyl-acetaminophen; sulphate-conjugate-acetaminophen; Tacrolimus; taurine conjugate of S-ibuprofen; threo-isomer of fluvastain; trans-lactone-fluvastatin; Torasemide; Torasemide-M1; Torasemide-M3; Torasemide-M5; triol metabolite of pravastatin; thiomethyl-sulphoxide-acetaminophen-glucuronide; thiomethyl-sulphoxide-acetaminophen-sulphate; 1-alpha,25-dihydroxyvitamin D2; 2-arachidonoylglycerol; TAG-chylomicron pool; 1,2-diacylglycerol-chylomicron pool; fatty acid-chylomicron pool; 1-acylglycerol-chylomicron pool; 1,2-diacylglycerol-VLDL pool; fatty acid-VLDL pool; 1-acylglycerol-VLDL pool; fatty acid-uptake pool; (10Z)-heptadecenoic acid; (11Z,14Z)-eicosadienoic acid; (11Z,14Z,17Z)-eicosatrienoic acid; (13Z)-eicosenoic acid; (13Z)-octadecenoic acid; (13Z,16Z)-docosadienoic acid; (7Z)-octadecenoic acid; (7Z)-tetradecenoic acid; 10,13,16,19-docosatetraenoic acid; 10,13,16-docosatriynoic acid; 12,15,18,21-tetracosatetraenoic acid; 13,16,19-docosatrienoic acid; 7-palmitoleic acid; 8,11-eicosadienoic acid; 9-eicosenoic acid; 9-heptadecylenic acid; cis-cetoleic acid; heneicosanoic acid; mead acid; nonadecylic acid; physeteric acid; tricosanoic acid; tridecylic acid; ximenic acid; bile-PC pool; retinyl palmitate; Li+; guanidine; metformin; quinidine; cimetidine; biomass; chenodiol; LacCer pool; Chylomicron Lipoprotein; steroids; xenobiotics; arachidonate derivatives; 1,2-diacylglycerol-LD-PC pool; N-formyl-L-glutamate; alpha-muricholic acid; beta-muricholic acid; dehydrocholic acid; tauro-alpha-muricholic acid; omega-muricholic acid; taurohyocholic acid; glycohyocholic acid; glycohyodeoxycholic acid; glycodehydrocholic acid; hyocholic acid; tauro-omega-muricholic acid; tauro-beta-muricholic acid; murideoxycholic acid; taurodehydrocholic acid; tauro-hyodeoxycholic acid; (2R)-pristanic acid.

Boundary reactions, extracellular, both ways: glucose; linoleate; linolenate; histidine; isoleucine; leucine; lysine; methionine; phenylalanine; threonine; tryptophan; valine; H2O; O2; alanine; asparagine; glutamine; tyrosine; arginine; glycine; proline; serine; aspartate; glutamate; Pi; sulfate; Fe2+; Na+; HCO3-; zinc; K+; Ca2+; choline; ethanolamine; Fe3+; biotin; pyruvate; riboflavin; pyridoxine; pantothenate; folate; chloride; alpha-tocopherol; gamma-tocopherol; thiamin; lipoic acid; aquacob(III)alamin; cholesterol; L-carnitine; cortisol; hypoxanthine; inositol; cystine; nicotinamide; retinoate; thymidine; triiodothyronine; palmitate; stearate; oleate; ethanolamine-phosphate; putrescine; Mg2+; Cu2+.

Subsystem: Exchange/demand reactions